One subsystem of AGORA2 Treponema vincentii ATCC 35580, a genome-scale metabolic model of Treponema vincentii ATCC 35580, version 2.01: 5 reactions and 3 genes.

- L-cysteinylglycine + Water => L-cysteine + Glycine in the cytosol. Alanyl Aminopeptidase (Cys-Gly) (EC 3.4.11.1, 3.4.11.2, 3.4.11.23, 3.4.13.-, 3.4.13.18), encoded by TREVI0001_RS00755 or TREVI0001_RS04275. Rhea 28786; KEGG R00899; MetaNetX MNXR95828.
- ATP + L-cysteine + L-glutamate => ADP + gamma-L-Glutamyl-L-cysteine + proton + hydrogenphosphate in the cytosol. Gamma-Glutamylcysteine Synthetase (EC 6.3.2.2), no gene assigned. Rhea 13288; KEGG R00894; MetaNetX MNXR100074.
- ATP + gamma-L-Glutamyl-L-cysteine + Glycine => ADP + Reduced glutathione + proton + hydrogenphosphate in the cytosol. Glutathione Synthetase (EC 6.3.2.3), no gene assigned. Rhea 13560; KEGG R00497; MetaNetX MNXR100450.
- 2 Reduced glutathione + Hydrogen peroxide => Oxidized glutathione + 2 Water in the cytosol. Glutathione Peroxidase (EC 1.11.1.9), encoded by TREVI0001_RS11450. MetaNetX MNXR2828.
- L-cysteinylglycine + L-glutamate => Reduced glutathione + Water in the cytosol. Gamma-glutamyltransferase (EC 2.3.2.2), no gene assigned. MetaNetX MNXR31648.

Genes: TREVI0001_RS00755, TREVI0001_RS04275, TREVI0001_RS11450

Subsystem: Glutathione metabolism